Model Exported from COBRA Toolbox (emilpaulitz/PCM): MetaCyc:L-glutamate biosynthesis V
Organism: an organism or community that the file does not name
3 reactions and 3 genes.

1. L-glutamate:ferredoxin oxidoreductase (transaminating), EC 1.4.7.1
   alpha-Ketoglutarate, 2-Oxoglutarate + Glutamine + 2 H+, proton + 2 Reduced ferredoxin -> 2 Glutamate + 2 Oxidized ferredoxin  (chloroplast)
   Genes: ATAre_6_2G39970

2. L-glutamate:ferredoxin oxidoreductase (transaminating), EC 1.4.7.1
   alpha-Ketoglutarate, 2-Oxoglutarate + Glutamine + 2 H+, proton + 2 Reduced ferredoxin -> 2 Glutamate + 2 Oxidized ferredoxin  (chloroplast)
   Genes: ATAre_6_5G13010

3. L-glutamate:ferredoxin oxidoreductase (transaminating), EC 1.4.7.1
   alpha-Ketoglutarate, 2-Oxoglutarate + Glutamine + 2 H+, proton + 2 Reduced ferredoxin -> 2 Glutamate + 2 Oxidized ferredoxin  (chloroplast)
   Genes: ATAre_6_5G51700